Cardiolipin Biosynthesis CL(20:4(5Z,8Z,11Z,14Z)/20:4(5Z,8Z,11Z,14Z)/22:5(7Z,10Z,13Z,16Z,19Z)/22:5(7Z,10Z,13Z,16Z,19Z)) (SMP0079923, PW080939)

Organism: Bos taurus
Category: Metabolite Pathway / Metabolic
Propagated by homology from SMP0029725

Reactions and transport
1. NADH + Dihydroxyacetone phosphate + Hydrogen Ion => NAD + Glycerol 3-phosphate; enzyme: Glycerol-3-phosphate dehydrogenase [NAD(+)], cytoplasmic (GPD1)
2. Arachidonyl-CoA + Glycerol 3-phosphate => Coenzyme A + LPA(20:4(5Z,8Z,11Z,14Z)/0:0); enzyme: Dihydroxyacetone phosphate acyltransferase (GNPAT)
3. LPA(20:4(5Z,8Z,11Z,14Z)/0:0) + Arachidonyl-CoA => Coenzyme A + PA(20:4(5Z,8Z,11Z,14Z)/20:4(5Z,8Z,11Z,14Z)); enzyme: 1-acyl-sn-glycerol-3-phosphate acyltransferase delta (AGPAT4)
4. Transport: PA(20:4(5Z,8Z,11Z,14Z)/20:4(5Z,8Z,11Z,14Z)) [Mitochondrial Outer Membrane] => PA(20:4(5Z,8Z,11Z,14Z)/20:4(5Z,8Z,11Z,14Z)) [Mitochondrial Inner Membrane]
5. Cytidine triphosphate + PA(20:4(5Z,8Z,11Z,14Z)/20:4(5Z,8Z,11Z,14Z)) => Pyrophosphate + CDP-DG(20:4(5Z,8Z,11Z,14Z)/20:4(5Z,8Z,11Z,14Z)); enzyme: Phosphatidate cytidylyltransferase 2 (CDS2); EC 2.7.7.41
6. CDP-DG(20:4(5Z,8Z,11Z,14Z)/20:4(5Z,8Z,11Z,14Z)) + Glycerol 3-phosphate => Cytidine monophosphate + PGP(20:4(5Z,8Z,11Z,14Z)/20:4(5Z,8Z,11Z,14Z)); enzyme: CDP-diacylglycerol--glycerol-3-phosphate 3-phosphatidyltransferase, mitochondrial (PGS1); EC 2.7.8.5
7. Water + PGP(20:4(5Z,8Z,11Z,14Z)/20:4(5Z,8Z,11Z,14Z)) => Phosphate + PG(20:4(5Z,8Z,11Z,14Z)/20:4(5Z,8Z,11Z,14Z)); enzyme: Protein tyrosine phosphatase, mitochondrial 1 (PTPMT1)
8. CDP-DG(22:5(7Z,10Z,13Z,16Z,19Z)/22:5(7Z,10Z,13Z,16Z,19Z)) + PG(20:4(5Z,8Z,11Z,14Z)/20:4(5Z,8Z,11Z,14Z)) => Cytidine monophosphate + CL(20:4(5Z,8Z,11Z,14Z)/20:4(5Z,8Z,11Z,14Z)/22:5(7Z,10Z,13Z,16Z,19Z)/22:5(7Z,10Z,13Z,16Z,19Z)); enzyme: CRLS1 protein (CRLS1)

Linked pathways
Glycolysis via Dihydroxyacetone phosphate

Proteins
Glycerol-3-phosphate dehydrogenase [NAD(+)], cytoplasmic (GPD1, Q5EA88); Phosphatidate cytidylyltransferase 2 (CDS2, A0JNC1); Dihydroxyacetone phosphate acyltransferase (GNPAT, A4IF87); CDP-diacylglycerol--glycerol-3-phosphate 3-phosphatidyltransferase, mitochondrial (PGS1, Q2KJ28); CRLS1 protein (CRLS1, A5PJS7); Protein tyrosine phosphatase, mitochondrial 1 (PTPMT1, Q2NKZ7); 1-acyl-sn-glycerol-3-phosphate acyltransferase delta (AGPAT4, Q5E9R2)

Metabolites
Arachidonyl-CoA; CDP-DG(20:4(5Z,8Z,11Z,14Z)/20:4(5Z,8Z,11Z,14Z)); CDP-DG(22:5(7Z,10Z,13Z,16Z,19Z)/22:5(7Z,10Z,13Z,16Z,19Z)); CL(20:4(5Z,8Z,11Z,14Z)/20:4(5Z,8Z,11Z,14Z)/22:5(7Z,10Z,13Z,16Z,19Z)/22:5(7Z,10Z,13Z,16Z,19Z)); Coenzyme A; Cytidine monophosphate; Cytidine triphosphate; Dihydroxyacetone phosphate; Glycerol 3-phosphate; Hydrogen Ion; LPA(20:4(5Z,8Z,11Z,14Z)/0:0); NAD; NADH; PA(20:4(5Z,8Z,11Z,14Z)/20:4(5Z,8Z,11Z,14Z)); PG(20:4(5Z,8Z,11Z,14Z)/20:4(5Z,8Z,11Z,14Z)); PGP(20:4(5Z,8Z,11Z,14Z)/20:4(5Z,8Z,11Z,14Z)); Phosphate; Pyrophosphate; Water

Summary
Cardiolipin (CL) is an important component of the inner mitochondrial membrane where it constitutes about 20% of the total lipid composition. It is essential for the optimal function of numerous enzymes that are involved in mitochondrial energy metabolism. (Wikipedia) Cardiolipin biosynthesis occurs mainly in the mitochondria, but there also exists an alternative synthesis route for CDP-diacylglycerol that takes place in the endoplasmic reticulum. This second route may supplement this pathway. All membrane-localized enzymes are coloured dark green in the image. First, dihydroxyacetone phosphate (or glycerone phosphate) from glycolysis is used by the cytosolic enzyme glycerol-3-phosphate dehydrogenase [NAD(+)] to synthesize sn-glycerol 3-phosphate. Second, the mitochondrial outer membrane enzyme glycerol-3-phosphate acyltransferase esterifies an acyl-group to the sn-1 position of sn-glycerol 3-phosphate to form 1-acyl-sn-glycerol 3-phosphate (lysophosphatidic acid or LPA). Third, the enzyme 1-acyl-sn-glycerol-3-phosphate acyltransferase converts LPA into phosphatidic acid (PA or 1,2-diacyl-sn-glycerol 3-phosphate) by esterifying an acyl-group to the sn-2 position of the glycerol backbone. PA is then transferred to the inner mitochondrial membrane to continue cardiolipin synthesis. Fourth, magnesium-dependent phosphatidate cytidylyltransferase catalyzes the conversion of PA into CDP-diacylglycerol. Fifth, CDP-diacylglycerol--glycerol-3-phosphate 3-phosphatidyltransferase synthesizes phosphatidylglycerophosphate (PGP). Sixth, phosphatidylglycerophosphatase and protein-tyrosine phosphatase dephosphorylates PGP to form phosphatidylglycerol (PG). Last, cardiolipin synthase catalyzes the synthesis of cardiolipin by transferring a phosphatidyl group from a second CDP-diacylglycerol to PG. It requires a divalent metal cation cofactor.

References
PMID 22409430, PMID 16305752, PMID 19393038